Fatty acid biosynthesis in Alistipes sp. CHKCI003 (metagenomic species pangenome msp_0543c)
Subsystem of Gut microbiome atlas model msp_0543c, a genome-scale metabolic model of Alistipes sp. CHKCI003 (metagenomic species pangenome msp_0543c). It holds 40 reactions.
The model file names no subsystems; reactions are grouped by the subsystem or pathway that their identifiers have in BiGG, VMH, KEGG or MetaCyc, so a group may be only a fragment of its pathway.

- ATP + Acetyl-CoA + H2CO3 <-> ADP + Phosphate + H+ + Malonyl-CoA in the cytosol. Acetyl-CoA:carbon-dioxide ligase (ADP-forming) (EC 6.4.1.2), no gene assigned.
- Malonyl-CoA + ACP <-> CoA + Malonyl-acyl-carrierprotein- in the cytosol. malonyl-ACP:[acyl-carrier-protein] transferase (EC 2.3.1.0, 2.3.1.39, 2.3.1.85, 2.3.1.86), no gene assigned.
- H+ + Octanoyl-ACP + Malonyl-acyl-carrierprotein- -> CO2 + 3-oxodecanoyl-acp + ACP in the cytosol. Octanoyl-[acyl-carrier protein]:malonyl-[acyl-carrier-protein] (EC 2.3.1.41, 2.3.1.85, 2.3.1.86, 2.3.1.179, 2.3.1.180), no gene assigned.
- NADPH + H+ + 3-oxodecanoyl-acp -> NADP + (R)-3-Hydroxydecanoyl-[acyl-carrier protein] in the cytosol. (3R)-3-Hydroxydecanoyl-[acyl-carrier-protein]:NADP+ oxidoreductase (EC 1.1.1.100, 2.3.1.85, 2.3.1.86), no gene assigned.
- (R)-3-Hydroxydecanoyl-[acyl-carrier protein] <-> H2O + (2E)-Decenoyl-[acp] in the cytosol. (3R)-3-Hydroxybutanoyl-[acyl-carrier-protein] hydro-lyase (EC 2.3.1.85, 2.3.1.86, 4.2.1.58, 4.2.1.60, 4.2.1.61), no gene assigned.
- NADH + H+ + (2E)-Decenoyl-[acp] -> NAD + Decanoyl-ACP in the cytosol. Decanoyl-[acyl-carrier protein]:malonyl-CoA (EC 1.3.1.9, 2.3.1.86), no gene assigned.
- H+ + Decanoyl-ACP + Malonyl-acyl-carrierprotein- -> CO2 + 3-oxododecanoyl-acp + ACP in the cytosol. Decanoyl-[acyl-carrier protein]:malonyl-[acyl-carrier-protein] (EC 2.3.1.41, 2.3.1.85, 2.3.1.86, 2.3.1.179, 2.3.1.180), no gene assigned.
- NADPH + H+ + 3-oxododecanoyl-acp -> NADP + D-3-Hydroxydodecanoyl-[acp] in the cytosol. (3R)-3-Hydroxydodecanoyl-[acyl-carrier-protein]:NADP+ oxidoreductase (EC 1.1.1.100, 2.3.1.85, 2.3.1.86), no gene assigned.
- D-3-Hydroxydodecanoyl-[acp] <-> H2O + (2E)-Dodecenoyl-[acp] in the cytosol. (3R)-3-Hydroxybutanoyl-[acyl-carrier-protein] hydro-lyase (EC 2.3.1.85, 2.3.1.86, 4.2.1.58, 4.2.1.60, 4.2.1.61), no gene assigned.
- NADH + H+ + (2E)-Dodecenoyl-[acp] -> NAD + Dodecanoyl-ACP in the cytosol. Dodecanoyl-[acyl-carrier protein]:malonyl-CoA (EC 1.3.1.9, 2.3.1.86), no gene assigned.
- H+ + Dodecanoyl-ACP + Malonyl-acyl-carrierprotein- -> CO2 + 3-oxotetradecanoyl-acp + ACP in the cytosol. dodecanoyl-[acyl-carrier-protein]:malonyl-[acyl-carrier-protein] (EC 2.3.1.41, 2.3.1.85, 2.3.1.86, 2.3.1.179, 2.3.1.180), no gene assigned.
- NADPH + H+ + 3-oxotetradecanoyl-acp -> NADP + HMA in the cytosol. (3R)-3-Hydroxytetradecanoyl-[acyl-carrier-protein]:NADP+ (EC 1.1.1.100, 2.3.1.85, 2.3.1.86), no gene assigned.
- HMA <-> H2O + (2E)-Tetradecenoyl-[acp] in the cytosol. (3R)-3-Hydroxypalmitoyl-[acyl-carrier-protein] hydro-lyase (EC 2.3.1.85, 2.3.1.86, 4.2.1.61), no gene assigned.
- NADH + H+ + (2E)-Tetradecenoyl-[acp] -> NAD + Myristoyl-ACP in the cytosol. Tetradecanoyl-[acyl-carrier protein]:malonyl-CoA (EC 1.3.1.9, 2.3.1.86), no gene assigned.
- H+ + Myristoyl-ACP + Malonyl-acyl-carrierprotein- -> CO2 + 3-oxohexadecanoyl-acp + ACP in the cytosol. Tetradecanoyl-[acyl-carrier protein]:malonyl-[acyl-carrier-protein] (EC 2.3.1.41, 2.3.1.85, 2.3.1.86, 2.3.1.179, 2.3.1.180), no gene assigned.
- NADPH + H+ + 3-oxohexadecanoyl-acp -> NADP + R-3-hydroxypalmitoyl-acyl-carrierprotein- in the cytosol. (3R)-3-Hydroxypalmitoyl-[acyl-carrier-protein]:NADP+ oxidoreductase (EC 1.1.1.100, 2.3.1.85, 2.3.1.86), no gene assigned.
- R-3-hydroxypalmitoyl-acyl-carrierprotein- <-> H2O + (2E)-Hexadecenoyl-[acp] in the cytosol. (3R)-3-Hydroxypalmitoyl-[acyl-carrier-protein] hydro-lyase (EC 2.3.1.85, 2.3.1.86, 4.2.1.61), no gene assigned.
- NADH + H+ + (2E)-Hexadecenoyl-[acp] -> NAD + hexadecanoyl-acp in the cytosol. Hexadecanoyl-[acyl-carrier protein]:malonyl-CoA (EC 1.3.1.9, 2.3.1.86), no gene assigned.
- H2O + hexadecanoyl-acp -> H+ + Palmitate + ACP in the cytosol. Oleoyl-[acyl-carrier-protein] hydrolase (EC 2.3.1.85, 3.1.2.14), no gene assigned.
- ATP + CoA + H+ + Palmitate -> PPi + AMP + Palmitoyl-CoA in the cytosol. Palmitate:CoA ligase (AMP-forming) (EC 6.2.1.3), no gene assigned.
- H2O + Myristoyl-ACP -> H+ + Myristic acid + ACP in the cytosol. fatty-acyl-ACP hydrolase (EC 3.1.2.14), no gene assigned.
- H2O + Dodecanoyl-ACP -> H+ + ddca + ACP in the cytosol. Dodecanoyl-[acyl-carrier-protein] hydrolase (EC 3.1.2.21, 3.1.2.14), no gene assigned.
- H2O + Decanoyl-ACP -> H+ + Decanoate + ACP in the cytosol. fatty-acyl-ACP hydrolase (EC 3.1.2.14, 3.1.2.-), no gene assigned.
- H+ + Butyryl-ACP + Malonyl-acyl-carrierprotein- -> CO2 + 3-Oxohexanoyl-[acp] + ACP in the cytosol. butyryl-[acyl-carrier protein]:malonyl-[acyl-carrier-protein] (EC 2.3.1.41, 2.3.1.85, 2.3.1.86, 2.3.1.179, 2.3.1.180), no gene assigned.
- NADPH + H+ + 3-Oxohexanoyl-[acp] -> NADP + D-3-Hydroxyhexanoyl-[acp] in the cytosol. (3R)-3-Hydroxyhexanoyl-[acyl-carrier-protein]:NADP+ oxidoreductase (EC 1.1.1.100, 2.3.1.85, 2.3.1.86), no gene assigned.
- D-3-Hydroxyhexanoyl-[acp] <-> H2O + (2E)-Hexenoyl-[acp] in the cytosol. (3R)-3-Hydroxybutanoyl-[acyl-carrier-protein] hydro-lyase (EC 2.3.1.85, 2.3.1.86, 4.2.1.58), no gene assigned.
- NADH + H+ + (2E)-Hexenoyl-[acp] -> NAD + Hexanoyl-ACP in the cytosol. Hexanoyl-[acyl-carrier protein]:malonyl-CoA (EC 1.3.1.9, 2.3.1.86), no gene assigned.
- H+ + Hexanoyl-ACP + Malonyl-acyl-carrierprotein- -> CO2 + 3-oxooctanoyl-acp + ACP in the cytosol. hexanoyl-[acyl-carrier protein]:malonyl-[acyl-carrier-protein] (EC 2.3.1.41, 2.3.1.85, 2.3.1.86, 2.3.1.179, 2.3.1.180), no gene assigned.
- NADPH + H+ + 3-oxooctanoyl-acp -> NADP + (R)-3-Hydroxyoctanoyl-[acyl-carrier protein] in the cytosol. (3R)-3-Hydroxyoctanoyl-[acyl-carrier-protein]:NADP+ oxidoreductase (EC 1.1.1.100, 2.3.1.85, 2.3.1.86), no gene assigned.
- (R)-3-Hydroxyoctanoyl-[acyl-carrier protein] <-> H2O + (2E)-Octenoyl-[acp] in the cytosol. (3R)-3-Hydroxybutanoyl-[acyl-carrier-protein] hydro-lyase (EC 2.3.1.85, 2.3.1.86, 4.2.1.58, 4.2.1.59, 4.2.1.61), no gene assigned.
- NADH + H+ + (2E)-Octenoyl-[acp] -> NAD + Octanoyl-ACP in the cytosol. Octanoyl-[acyl-carrier protein]:malonyl-CoA (EC 1.3.1.9, 2.3.1.86), no gene assigned.
- H2O + Octanoyl-ACP -> H+ + octanoate + ACP in the cytosol. fatty-acyl-ACP hydrolase (EC 3.1.2.14, 3.1.2.-), no gene assigned.
- H+ + Malonyl-acyl-carrierprotein- + Acetyl-ACP -> CO2 + Acetoacetyl-ACP + ACP in the cytosol. Acyl-[acyl-carrier-protein]:malonyl-[acyl-carrier-protein] (EC 2.3.1.41, 2.3.1.85, 2.3.1.86, 2.3.1.179, 2.3.1.180), no gene assigned.
- NADP + (R)-3-Hydroxybutanoyl-[acyl-carrier protein] <-> NADPH + H+ + Acetoacetyl-ACP in the cytosol. (3R)-3-Hydroxybutanoyl-[acyl-carrier protein]:NADP+ oxidoreductase (EC 1.1.1.100, 2.3.1.85, 2.3.1.86), no gene assigned.
- (R)-3-Hydroxybutanoyl-[acyl-carrier protein] <-> H2O + But-2-enoyl-[acyl-carrier protein] in the cytosol. (3R)-3-Hydroxybutanoyl-[acyl-carrier-protein] hydro-lyase (EC 4.2.1.58), no gene assigned.
- NADH + H+ + But-2-enoyl-[acyl-carrier protein] -> NAD + Butyryl-ACP in the cytosol. Butyryl-[acyl-carrier protein]:malonyl-CoA (EC 1.3.1.9, 2.3.1.86), no gene assigned.
- H2O + Octadecenoyl-ACP -> H+ + Oleate + ACP in the cytosol. Oleoyl-[acyl-carrier-protein] hydrolase (EC 3.1.2.14), no gene assigned.
- NADPH + H+ + 3-Oxostearoyl-[acp] -> NADP + 3-Hydroxystearoyl-[acp] in the cytosol. 3oxoacyl-acp reductase (c18:0) (EC 1.1.1.100), no gene assigned.
- NADH + H+ + (2E)-Octadecenoyl-[acp] -> NAD + Stearoyl-[acyl-carrier protein] in the cytosol. rxn07579 (EC 1.3.1.-), no gene assigned.
- H2O + Octadecanoyl-ACP -> H+ + ocdca + ACP in the cytosol. fatty-acyl-ACP hydrolase (EC 3.1.2.14), no gene assigned.